Folate biosynthesis in an organism or community that the file does not name
Subsystem of gapfilled_cpd03422_c0 (C-CoMP-STC/GEM-mit1002), a genome-scale metabolic model of an organism or community that the file does not name. It holds 17 reactions and 18 genes.
The model file names no subsystems; reactions are grouped by the subsystem or pathway that their identifiers have in BiGG, VMH, KEGG or MetaCyc, so a group may be only a fragment of its pathway.

- NADH + H+ + Dihydrobiopterin ⇌ NAD + Tetrahydrobiopterin in the cytosol. 5,6,7,8-tetrahydrobiopterin:NAD+ oxidoreductase (EC 1.5.1.34, 1.6.99.7), encoded by 826.
- NADPH + H+ + Dihydrobiopterin ⇌ NADP + Tetrahydrobiopterin in the cytosol. 5,6,7,8-tetrahydrobiopterin:NADP+ oxidoreductase (EC 1.5.1.34), encoded by 826.
- L-Glutamine + Chorismate ⇌ L-Glutamate + ADC in the cytosol. chorismate:L-glutamine aminotransferase (EC 2.6.1.85), encoded by 1929 or 423.
- ATP + L-Glutamate + Dihydropteroate → ADP + Phosphate + H+ + Dihydrofolate in the cytosol. 7,8-dihydropteroate:L-glutamate ligase (ADP-forming) (EC 6.3.2.12, 6.3.2.17), encoded by 2442 and 2442.
- ATP + L-Glutamate + Tetrahydrofolate → ADP + Phosphate + H+ + THF-L-glutamate in the cytosol. Tetrahydrofolate:L-glutamate gamma-ligase (ADP-forming) (EC 6.3.2.17), encoded by 2442.
- ADC → Pyruvate + H+ + ABEE in the cytosol. 4-amino-4-deoxychorismate pyruvate-lyase (EC 4.1.3.38), encoded by 1667.
- ABEE + 2-Amino-4-hydroxy-6-hydroxymethyl-7-8-dihydropteridinediphosphate → PPi + H+ + Dihydropteroate in the cytosol. 2-amino-4-hydroxy-6-hydroxymethyl-7,8-dihydropteridine-diphosphate:4-aminobenzoate 2-amino-4-hydroxydihydropteridine-6-methenyltransferase (EC 2.5.1.15), encoded by 3572 or 721 or 1789.
- ABEE + 6-hydroxymethyl dihydropterin ⇌ H2O + Dihydropteroate in the cytosol. 2-amino-4-hydroxy-6-hydroxymethyl-7,8-dihydropteridine:4-aminobenzoate 2-amino-4-hydroxydihydropteridine-6-methenyltransferase (EC 2.5.1.15), encoded by 3572 or 721 or 1789.
- H2O + GTP → Formamidopyrimidine nucleoside triphosphate in the cytosol. GTP 8,9-hydrolase (EC 3.5.4.16), encoded by 3740 or 3636.
- H2O + Formamidopyrimidine nucleoside triphosphate ⇌ Formate + H+ + 2,5-Diaminopyrimidine nucleoside triphosphate in the cytosol. formamidopyrimidine nucleoside triphosphate amidohydrolase (EC 3.5.4.16), encoded by 3740 or 3636.
- 2,5-Diaminopyrimidine nucleoside triphosphate ⇌ 2,5-Diamino-6-(5'-triphosphoryl-3',4'-trihydroxy-2'-oxopentyl)- amino-4-oxopyrimidine in the cytosol. 2,5-Diaminopyrimidine nucleoside triphosphate mutase (EC 3.5.4.16), encoded by 3740 or 3636.
- 2,5-Diamino-6-(5'-triphosphoryl-3',4'-trihydroxy-2'-oxopentyl)- amino-4-oxopyrimidine → H2O + 7,8-Dihydroneopterin 3'-triphosphate in the cytosol. 2-Amino-4-hydroxy-6-(erythro-1,2,3-trihydroxypropyl) dihydropteridine triphosphate hydrolase (EC 3.5.4.16), encoded by 3740 or 1893 or 3636.
- H2O + 7,8-Dihydroneopterin 3'-triphosphate → PPi + 2 H+ + Dihydroneopterin phosphate in the cytosol. Dihydroneopterin triphosphate pyrophosphatase (EC 3.6.1.-, 3.6.1.67), encoded by 1290.
- 3 H2O + 7,8-Dihydroneopterin 3'-triphosphate → 3 Phosphate + 3 H+ + Dihydroneopterin in the cytosol. 2-Amino-4-hydroxy-6-(erythro-1,2,3-trihydroxypropyl) dihydropteridine triphosphate phosphohydrolase (alkaline optimum) (EC 3.1.3.1), encoded by 2338 or 2948 or 2731 or 3489.
- Dihydroneopterin ⇌ Glycolaldehyde + 6-hydroxymethyl dihydropterin in the cytosol. 2-amino-4-hydroxy-6-(D-erythro-1,2,3-trihydroxypropyl)-7,8-dihydropteridine glycolaldehyde-lyase (EC 4.1.2.25), encoded by 720.
- ATP + 6-hydroxymethyl dihydropterin → AMP + H+ + 2-Amino-4-hydroxy-6-hydroxymethyl-7-8-dihydropteridinediphosphate in the cytosol. ATP:2-amino-4-hydroxy-6-hydroxymethyl-7,8-dihydropteridine 6'-pyrophosphotransferase (EC 2.7.6.3), encoded by 3572 or 721.
- 2 NADP + Base Q ⇌ 2 NADPH + 3 H+ + 7-Cyano-7-deazaguanine in the cytosol. 7-aminomethyl-7-carbaguanine:NADP+ oxidoreductase (EC 1.7.1.13), encoded by 963.

Genes: 3572, 721, 1789, 720, 1290, 3740, 1893, 3636, 2338, 2948, 2731, 3489, 826, 1667, 1929, 423, 2442, 963